gondoate biosynthesis (anaerobic) in Bacteroides caecimuris
Subsystem of I48 (AGStecher/OMM12-Resource), a genome-scale metabolic model of Bacteroides caecimuris. It holds 57 reactions and 5 genes.

1. Dodecanoyl-[acyl-carrier protein]:malonyl-CoA C-acyltransferase(decarboxylating, oxoacyl- and enoyl-reducing), EC 2.3.1.86
   H+ + NADH + (2E)-Dodecenoyl-[acp] -> NAD + Dodecanoyl-ACP  (cytosol)
   Genes: QQR16101_1

2. dodecanoyl-[acyl-carrier-protein]:malonyl-[acyl-carrier-protein] C-acyltransferase (decarboxylating), EC 2.3.1.179, 2.3.1.41
   H+ + Dodecanoyl-ACP + Malonyl-acyl-carrierprotein- -> CO2 + 3-oxotetradecanoyl-acp + ACP  (cytosol)
   Genes: QQR15662_1 or QQR16101_1 or QQR18813_1

3. (3R)-3-Hydroxytetradecanoyl-[acyl-carrier-protein]:NADP+ oxidoreductase, EC 2.3.1.86
   NADP + HMA <-> H+ + NADPH + 3-oxotetradecanoyl-acp  (cytosol)
   Genes: QQR16101_1 or QQR18857_1

4. (3R)-3-Hydroxybutanoyl-[acyl-carrier-protein] hydro-lyase, EC 4.2.1.59, 4.2.1.58, 4.2.1.60, 4.2.1.61
   (R)-3-Hydroxybutanoyl-[acyl-carrier protein] -> H2O + But-2-enoyl-[acyl-carrier protein]  (cytosol)
   Genes: QQR18571_1

5. Butyryl-[acyl-carrier protein]:malonyl-CoA C-acyltransferase(decarboxylating, oxoacyl- and enoyl-reducing), EC 2.3.1.86
   H+ + NADH + But-2-enoyl-[acyl-carrier protein] -> NAD + Butyryl-ACP  (cytosol)
   Genes: QQR16101_1

6. butyryl-[acyl-carrier protein]:malonyl-[acyl-carrier-protein] C-acyltransferase (decarboxylating), EC 2.3.1.179, 2.3.1.41
   H+ + Butyryl-ACP + Malonyl-acyl-carrierprotein- -> CO2 + 3-Oxohexanoyl-[acp] + ACP  (cytosol)
   Genes: QQR15662_1 or QQR16101_1 or QQR18813_1

7. (3R)-3-Hydroxyhexanoyl-[acyl-carrier-protein]:NADP+ oxidoreductase, EC 2.3.1.86
   NADP + D-3-Hydroxyhexanoyl-[acp] <-> H+ + NADPH + 3-Oxohexanoyl-[acp]  (cytosol)
   Genes: QQR16101_1 or QQR18857_1

8. 3-hydroxyacyl-[acyl-carrier-protein] dehydratase (n-C4:0), EC 4.2.1.59, 4.2.1.58, 4.2.1.60, 4.2.1.61
   (R)-3-Hydroxyacyl-[acyl-carrier protein] <-> H2O + But-2-enoyl-[acyl-carrier protein]  (cytosol)
   Genes: QQR18571_1

9. (3R)-3-Hydroxybutanoyl-[acyl-carrier-protein] hydro-lyase, EC 4.2.1.59, 4.2.1.58, 4.2.1.60, 4.2.1.61
   D-3-Hydroxyhexanoyl-[acp] <-> H2O + (2E)-Hexenoyl-[acp]  (cytosol)
   Genes: QQR16101_1 or QQR18571_1

10. Hexanoyl-[acyl-carrier protein]:malonyl-CoA C-acyltransferase(decarboxylating, oxoacyl- and enoyl-reducing), EC 2.3.1.86
   H+ + NADH + (2E)-Hexenoyl-[acp] -> NAD + Hexanoyl-ACP  (cytosol)
   Genes: QQR16101_1

11. hexanoyl-[acyl-carrier protein]:malonyl-[acyl-carrier-protein] C-acyltransferase (decarboxylating), EC 2.3.1.179, 2.3.1.41
   H+ + Hexanoyl-ACP + Malonyl-acyl-carrierprotein- -> CO2 + 3-oxooctanoyl-acp + ACP  (cytosol)
   Genes: QQR15662_1 or QQR16101_1 or QQR18813_1

12. (3R)-3-Hydroxyoctanoyl-[acyl-carrier-protein]:NADP+ oxidoreductase, EC 2.3.1.86
   NADP + (R)-3-Hydroxyoctanoyl-[acyl-carrier protein] <-> H+ + NADPH + 3-oxooctanoyl-acp  (cytosol)
   Genes: QQR16101_1 or QQR18857_1

13. (3R)-3-Hydroxypalmitoyl-[acyl-carrier-protein] hydro-lyase, EC 4.2.1.59, 4.2.1.58, 4.2.1.60, 4.2.1.61
   R-3-hydroxypalmitoyl-acyl-carrierprotein- <-> H2O + (2E)-Hexadecenoyl-[acp]  (cytosol)
   Genes: QQR16101_1 or QQR18571_1

14. Hexadecanoyl-[acyl-carrier protein]:malonyl-CoA C-acyltransferase(decarboxylating, oxoacyl- and enoyl-reducing), EC 2.3.1.86
   H+ + NADH + (2E)-Hexadecenoyl-[acp] -> NAD + hexadecanoyl-acp  (cytosol)
   Genes: QQR16101_1

15. trans hexadecenoyl-[acp] reductase, EC 1.3.1.9
   H+ + NADH + (2E)-Hexadecenoyl-[acp] -> NAD + Palmitoyl-ACP  (cytosol)

16. 3-oxoacyl-[acyl-carrier-protein] synthase (n-C18:0), EC 2.3.1.179, 2.3.1.41
   H+ + Malonyl-acyl-carrierprotein- + Palmitoyl-ACP -> CO2 + ACP + 3-Oxooctadecanoyl-[acyl-carrier protein]  (cytosol)
   Genes: QQR15662_1

17. 3-oxoacyl-[acyl-carrier-protein] reductase (n-C18:0), EC 1.1.1.100
   H+ + NADPH + 3-Oxooctadecanoyl-[acyl-carrier protein] <-> NADP + R-3-Hydroxyoctadecanoyl-acyl-carrierprotein-  (cytosol)
   Genes: QQR18857_1

18. 3-hydroxyacyl-[acyl-carrier-protein] dehydratase (n-C18:0), EC 4.2.1.59, 4.2.1.58, 4.2.1.60, 4.2.1.61
   R-3-Hydroxyoctadecanoyl-acyl-carrierprotein- -> H2O + trans-octadec-2-enoyl-[acyl-carrier protein]  (cytosol)
   Genes: QQR18571_1

19. (3R)-3-Hydroxybutanoyl-[acyl-carrier-protein] hydro-lyase, EC 4.2.1.59, 4.2.1.58, 4.2.1.60, 4.2.1.61
   (R)-3-Hydroxyoctanoyl-[acyl-carrier protein] -> H2O + (2E)-Octenoyl-[acp]  (cytosol)
   Genes: QQR16101_1 or QQR18571_1

20. Octanoyl-[acyl-carrier protein]:malonyl-CoA C-acyltransferase(decarboxylating, oxoacyl- and enoyl-reducing), EC 2.3.1.86
   H+ + NADH + (2E)-Octenoyl-[acp] -> NAD + Octanoyl-ACP  (cytosol)
   Genes: QQR16101_1

21. Octanoyl-[acyl-carrier protein]:malonyl-[acyl-carrier-protein] C-acyltransferase (decarboxylating), EC 2.3.1.179, 2.3.1.41
   H+ + Octanoyl-ACP + Malonyl-acyl-carrierprotein- -> CO2 + 3-oxodecanoyl-acp + ACP  (cytosol)
   Genes: QQR15662_1 or QQR16101_1 or QQR18813_1

22. (3R)-3-Hydroxydecanoyl-[acyl-carrier-protein]:NADP+ oxidoreductase, EC 2.3.1.86
   H+ + NADPH + 3-oxodecanoyl-acp -> NADP + (R)-3-Hydroxydecanoyl-[acyl-carrier protein]  (cytosol)
   Genes: QQR16101_1 or QQR18857_1

23. (3R)-3-Hydroxybutanoyl-[acyl-carrier-protein] hydro-lyase, EC 4.2.1.59, 4.2.1.58, 4.2.1.60, 4.2.1.61
   (R)-3-Hydroxydecanoyl-[acyl-carrier protein] <-> H2O + (2E)-Decenoyl-[acp]  (cytosol)
   Genes: QQR16101_1 or QQR18571_1

24. Decanoyl-[acyl-carrier protein]:malonyl-CoA C-acyltransferase(decarboxylating, oxoacyl- and enoyl-reducing), EC 2.3.1.86
   H+ + NADH + (2E)-Decenoyl-[acp] -> NAD + Decanoyl-ACP  (cytosol)
   Genes: QQR16101_1

25. Decanoyl-[acyl-carrier protein]:malonyl-[acyl-carrier-protein] C-acyltransferase (decarboxylating), EC 2.3.1.179, 2.3.1.41
   H+ + Decanoyl-ACP + Malonyl-acyl-carrierprotein- -> CO2 + 3-oxododecanoyl-acp + ACP  (cytosol)
   Genes: QQR15662_1 or QQR16101_1 or QQR18813_1

26. (3R)-3-Hydroxydodecanoyl-[acyl-carrier-protein]:NADP+ oxidoreductase, EC 2.3.1.86
   NADP + D-3-Hydroxydodecanoyl-[acp] <-> H+ + NADPH + 3-oxododecanoyl-acp  (cytosol)
   Genes: QQR16101_1 or QQR18857_1

27. (3R)-3-Hydroxypalmitoyl-[acyl-carrier-protein] hydro-lyase, EC 4.2.1.59, 4.2.1.58, 4.2.1.60, 4.2.1.61
   HMA <-> H2O + (2E)-Tetradecenoyl-[acp]  (cytosol)
   Genes: QQR16101_1 or QQR18571_1

28. Tetradecanoyl-[acyl-carrier protein]:malonyl-CoA C-acyltransferase(decarboxylating, oxoacyl- and enoyl-reducing), EC 2.3.1.86
   H+ + NADH + (2E)-Tetradecenoyl-[acp] -> NAD + Myristoyl-ACP  (cytosol)
   Genes: QQR16101_1

29. Tetradecanoyl-[acyl-carrier protein]:malonyl-[acyl-carrier-protein] C-acyltransferase (decarboxylating), EC 2.3.1.179, 2.3.1.41
   H+ + Myristoyl-ACP + Malonyl-acyl-carrierprotein- -> CO2 + 3-oxohexadecanoyl-acp + ACP  (cytosol)
   Genes: QQR15662_1 or QQR16101_1 or QQR18813_1

30. (3R)-3-Hydroxypalmitoyl-[acyl-carrier-protein]:NADP+ oxidoreductase, EC 2.3.1.86
   NADP + R-3-hydroxypalmitoyl-acyl-carrierprotein- <-> H+ + NADPH + 3-oxohexadecanoyl-acp  (cytosol)
   Genes: QQR16101_1 or QQR18857_1

31. (3R)-3-Hydroxybutanoyl-[acyl-carrier protein]:NADP+ oxidoreductase, EC 2.3.1.86
   NADP + (R)-3-Hydroxybutanoyl-[acyl-carrier protein] <-> H+ + NADPH + Acetoacetyl-ACP  (cytosol)
   Genes: QQR16101_1 or QQR18857_1

32. acyl-[acyl-carrier-protein]:NAD+ oxidoreductase, EC 1.3.1.9
   H+ + NADH + trans-2,3-Dehydroacyl-[acyl-carrier protein] -> NAD + Acyl-[acyl-carrier protein]  (cytosol)

33. (3R)-3-Hydroxypalmitoyl-[acyl-carrier protein] hydro-lyase, EC 4.2.1.59, 4.2.1.58, 4.2.1.60, 4.2.1.61
   R-3-hydroxypalmitoyl-acyl-carrierprotein- <-> H2O + 2-Hexadecenoyl-[acyl-carrier protein]  (cytosol)
   Genes: QQR18571_1

34. rxn07579, EC 1.3.1.9
   H+ + NADH + (2E)-Octadecenoyl-[acp] -> NAD + Stearoyl-[acyl-carrier protein]  (cytosol)

35. 3-oxoacyl-[acyl-carrier-protein] synthase (n-C12:1), EC 2.3.1.179, 2.3.1.41
   H+ + Malonyl-acyl-carrierprotein- + cis-dec-3-enoyl-[acyl-carrier protein] -> CO2 + ACP + 3-oxo-cis-dodec-5-enoyl-[acyl-carrier protein]  (cytosol)
   Genes: QQR15662_1

36. 3-oxoacyl-[acyl-carrier-protein] reductase (n-C12:1), EC 1.1.1.100
   H+ + NADPH + 3-oxo-cis-dodec-5-enoyl-[acyl-carrier protein] <-> NADP + (R)-3-hydroxy-cis-dodec-5-enoyl-[acyl-carrier protein]  (cytosol)
   Genes: QQR18857_1

37. 3-hydroxyacyl-[acyl-carrier-protein] dehydratase (n-C12:1), EC 4.2.1.59, 4.2.1.58, 4.2.1.60, 4.2.1.61
   (R)-3-hydroxy-cis-dodec-5-enoyl-[acyl-carrier protein] -> H2O + trans-3-cis-5-dodecenoyl-[acyl-carrier protein]  (cytosol)
   Genes: QQR18571_1

38. enoyl-[acyl-carrier-protein] reductase (NADH) (n-C12:1), EC 1.3.1.9
   H+ + NADH + trans-3-cis-5-dodecenoyl-[acyl-carrier protein] <-> NAD + cis-dodec-5-enoyl-[acyl-carrier protein]  (cytosol)

39. 3-oxoacyl-[acyl-carrier-protein] synthase (n-C14:1), EC 2.3.1.179, 2.3.1.41
   H+ + Malonyl-acyl-carrierprotein- + cis-dodec-5-enoyl-[acyl-carrier protein] -> CO2 + ACP + 3-oxo-cis-myristol-7-eoyl-[acyl-carrier protein]  (cytosol)
   Genes: QQR15662_1

40. 3-oxoacyl-[acyl-carrier-protein] reductase (n-C14:1), EC 1.1.1.100
   H+ + NADPH + 3-oxo-cis-myristol-7-eoyl-[acyl-carrier protein] <-> NADP + (R)-3-hydroxy-cis-myristol-7-eoyl-[acyl-carrier protein]  (cytosol)
   Genes: QQR18857_1

41. 3-hydroxyacyl-[acyl-carrier-protein] dehydratase (n-C14:1), EC 4.2.1.59, 4.2.1.58, 4.2.1.60, 4.2.1.61
   (R)-3-hydroxy-cis-myristol-7-eoyl-[acyl-carrier protein] -> H2O + trans-3-cis-7-myristoleoyl-[acyl-carrier protein]  (cytosol)
   Genes: QQR18571_1

42. enoyl-[acyl-carrier-protein] reductase (NADH) (n-C14:1), EC 1.3.1.9
   H+ + NADH + trans-3-cis-7-myristoleoyl-[acyl-carrier protein] <-> NAD + Tetradecenoyl-ACP  (cytosol)

43. 3-oxoacyl-[acyl-carrier-protein] synthase (n-C16:1), EC 2.3.1.179, 2.3.1.41
   H+ + Malonyl-acyl-carrierprotein- + Tetradecenoyl-ACP -> CO2 + ACP + 3-oxo-cis-palm-9-eoyl-[acyl-carrier protein]  (cytosol)
   Genes: QQR15662_1

44. 3-oxoacyl-[acyl-carrier-protein] reductase (n-C16:1), EC 1.1.1.100
   H+ + NADPH + 3-oxo-cis-palm-9-eoyl-[acyl-carrier protein] <-> NADP + (R)-3-hydroxy-cis-palm-9-eoyl-[acyl-carrier protein]  (cytosol)
   Genes: QQR18857_1

45. 3-hydroxyacyl-[acyl-carrier-protein] dehydratase (n-C16:1), EC 4.2.1.59, 4.2.1.58, 4.2.1.60, 4.2.1.61
   (R)-3-hydroxy-cis-palm-9-eoyl-[acyl-carrier protein] -> H2O + trans-3-cis-9-palmitoleoyl-[acyl-carrier protein]  (cytosol)
   Genes: QQR18571_1

46. enoyl-[acyl-carrier-protein] reductase (NADH) (n-C16:1), EC 1.3.1.9
   H+ + NADH + trans-3-cis-9-palmitoleoyl-[acyl-carrier protein] <-> NAD + Hexadecenoyl-ACP  (cytosol)

47. 3-oxoacyl-[acyl-carrier-protein] synthase (n-C18:1), EC 2.3.1.179, 2.3.1.41
   H+ + Malonyl-acyl-carrierprotein- + Hexadecenoyl-ACP -> CO2 + ACP + 3-oxo-cis-vacc-11-enoyl-[acyl-carrier protein]  (cytosol)
   Genes: QQR15662_1

48. 3-oxoacyl-[acyl-carrier-protein] reductase (n-C18:1), EC 1.1.1.100
   H+ + NADPH + 3-oxo-cis-vacc-11-enoyl-[acyl-carrier protein] <-> NADP + (R)-3-hydroxy-cis-vacc-11-enoyl-[acyl-carrier protein]  (cytosol)
   Genes: QQR18857_1

49. 3-hydroxyacyl-[acyl-carrier-protein] dehydratase (n-C18:1), EC 4.2.1.59, 4.2.1.58, 4.2.1.60, 4.2.1.61
   (R)-3-hydroxy-cis-vacc-11-enoyl-[acyl-carrier protein] -> H2O + trans-3-cis-11-vacceoyl-[acyl-carrier protein]  (cytosol)
   Genes: QQR18571_1

50. enoyl-[acyl-carrier-protein] reductase (NADH) (n-C18:1), EC 1.3.1.9
   H+ + NADH + trans-3-cis-11-vacceoyl-[acyl-carrier protein] <-> NAD + Octadecenoyl-ACP  (cytosol)

51. b-ketoacyl synthetase (Iso-C14:0), EC 2.3.1.179, 2.3.1.41
   12 H+ + 8 NADPH + 4 Malonyl-acyl-carrierprotein- + Iso-C6:0 ACP -> 4 CO2 + 4 H2O + 8 NADP + 4 ACP + Iso-C14:0 ACP  (cytosol)
   Genes: QQR15662_1

52. b-ketoacyl synthetase (Iso-C15:0), EC 2.3.1.179, 2.3.1.41
   12 H+ + 8 NADPH + 4 Malonyl-acyl-carrierprotein- + Iso-C7:0 ACP -> 4 CO2 + 4 H2O + 8 NADP + 4 ACP + iso-C15:0 ACP  (cytosol)
   Genes: QQR15662_1

53. b-ketoacyl synthetase (C15:0), EC 2.3.1.179, 2.3.1.41
   15 H+ + 10 NADPH + 5 Malonyl-acyl-carrierprotein- + Fatty Acid (n-C5:0 ACP) -> 5 CO2 + 5 H2O + 10 NADP + 5 ACP + pentadecanoyl-ACP (n-C15:0ACP)  (cytosol)
   Genes: QQR15662_1

54. b-ketoacyl synthetase (Iso-C16:0), EC 2.3.1.179, 2.3.1.41
   15 H+ + 10 NADPH + 5 Malonyl-acyl-carrierprotein- + Iso-C6:0 ACP -> 5 CO2 + 5 H2O + 10 NADP + 5 ACP + Iso-C16:0 ACP  (cytosol)
   Genes: QQR15662_1

55. b-ketoacyl synthetase (C17:0), EC 2.3.1.179, 2.3.1.41
   18 H+ + 12 NADPH + 6 Malonyl-acyl-carrierprotein- + Fatty Acid (n-C5:0 ACP) -> 6 CO2 + 6 H2O + 12 NADP + 6 ACP + heptadecanoyl-ACP (n-C17:0ACP)  (cytosol)
   Genes: QQR15662_1

56. MALONYL-ACPDECARBOX-RXN, EC 2.3.1.179, 2.3.1.41
   H+ + Malonyl-acyl-carrierprotein- -> CO2 + Acetyl-ACP  (cytosol)
   Genes: QQR15662_1

57. Acyl-[acyl-carrier-protein]:malonyl-[acyl-carrier-protein] C-acyltransferase (decarboxylating), EC 2.3.1.179, 2.3.1.41
   H+ + Malonyl-acyl-carrierprotein- + Acetyl-ACP -> CO2 + Acetoacetyl-ACP + ACP  (cytosol)
   Genes: QQR15662_1 or QQR16101_1 or QQR18813_1